Glycerophospholipid metabolism in Bdellovibrio bacteriovorus EC13
Subsystem of EMBL GEMs Bdellovibrio bacteriovorus EC13, a genome-scale metabolic model of Bdellovibrio bacteriovorus EC13. It holds 101 reactions and 16 genes.
The model file names no subsystems; reactions are grouped by the subsystem or pathway that their identifiers have in BiGG, VMH, KEGG or MetaCyc, so a group may be only a fragment of its pathway.

reaction | equation | compartment | EC | gene rule | PMID
G3PAT120: Glycerol-3-phosphate acyltransferase (C12:0) | Dodecanoyl-ACP (n-C12:0ACP) + Glycerol 3-phosphate => 1-dodecanoyl-sn-glycerol 3-phosphate + Acyl carrier protein | cytosol | 2.3.1.15 | - | -
AGPAT120: 1-tetradecanoyl-sn-glycerol 3-phosphate O-acyltransferase (n-C12:0) | 1-dodecanoyl-sn-glycerol 3-phosphate + Dodecanoyl-ACP (n-C12:0ACP) => Acyl carrier protein + 1,2-didodecanoyl-sn-glycerol 3-phosphate | cytosol | 2.3.1.51 | WP_063204612.1 or WP_063206628.1 or WP_063207653.1 | -
DASYN120: CDP-diacylglycerol synthetase (n-C12:0) | CTP + H+ + 1,2-didodecanoyl-sn-glycerol 3-phosphate => CDP-1,2-didodecanoylglycerol + Diphosphate | cytosol | 2.7.7.41 | WP_063204804.1 or WP_063205567.1 | -
PGSA120: Phosphatidylglycerol synthase (n-C12:0) | CDP-1,2-didodecanoylglycerol + Glycerol 3-phosphate => CMP + H+ + Phosphatidylglycerophosphate (didodecanoyl, n-C12:0) | cytosol | 2.7.8.5 | WP_063207552.1 | -
PGPP120: Phosphatidylglycerol phosphate phosphatase (n-C14:0) | H2O + Phosphatidylglycerophosphate (didodecanoyl, n-C12:0) => Phosphatidylglycerol (didodecanoyl, n-C12:0) + Phosphate | cytosol | 3.1.3.27 | WP_063206644.1 | -
PSSA120: Phosphatidylserine syntase (n-C12:0) | CDP-1,2-didodecanoylglycerol + L-Serine => CMP + H+ + Phosphatidylserine (didodecanoyl, n-C12:0) | cytosol | 2.7.8.8 | WP_063206234.1 | -
PSD120: Phosphatidylserine decarboxylase (n-C12:0) | H+ + Phosphatidylserine (didodecanoyl, n-C12:0) => CO2 + Phosphatidylethanolamine (didodecanoyl, n-C12:0) | cytosol | 4.1.1.65 | WP_081112219.1 | -
G3PAT140: Glycerol-3-phosphate acyltransferase (C14:0) | Glycerol 3-phosphate + Myristoyl-ACP (n-C14:0ACP) => 1-tetradecanoyl-sn-glycerol 3-phosphate + Acyl carrier protein | cytosol | 2.3.1.15 | - | -
AGPAT140: 1-tetradecanoyl-sn-glycerol 3-phosphate O-acyltransferase (n-C14:0) | 1-tetradecanoyl-sn-glycerol 3-phosphate + Myristoyl-ACP (n-C14:0ACP) => Acyl carrier protein + 1,2-ditetradecanoyl-sn-glycerol 3-phosphate | cytosol | 2.3.1.51 | WP_063204612.1 or WP_063206628.1 or WP_063207653.1 | -
DASYN140: CDP-diacylglycerol synthetase (n-C14:0) | CTP + H+ + 1,2-ditetradecanoyl-sn-glycerol 3-phosphate => CDP-1,2-ditetradecanoylglycerol + Diphosphate | cytosol | 2.7.7.41 | WP_063204804.1 or WP_063205567.1 | -
PGSA140: Phosphatidylglycerol synthase (n-C14:0) | CDP-1,2-ditetradecanoylglycerol + Glycerol 3-phosphate => CMP + H+ + Phosphatidylglycerophosphate (ditetradecanoyl, n-C14:0) | cytosol | - | WP_063207552.1 | -
PGPP140: Phosphatidylglycerol phosphate phosphatase (n-C14:0) | H2O + Phosphatidylglycerophosphate (ditetradecanoyl, n-C14:0) => Phosphatidylglycerol (ditetradecanoyl, n-C14:0) + Phosphate | cytosol | - | WP_063206644.1 | -
PSSA140: Phosphatidylserine syntase (n-C14:0) | CDP-1,2-ditetradecanoylglycerol + L-Serine => CMP + H+ + Phosphatidylserine (ditetradecanoyl, n-C14:0) | cytosol | - | WP_063206234.1 | -
PSD140: Phosphatidylserine decarboxylase (n-C14:0) | H+ + Phosphatidylserine (ditetradecanoyl, n-C14:0) => CO2 + Phosphatidylethanolamine (ditetradecanoyl, n-C14:0) | cytosol | - | WP_081112219.1 | -
G3PAT141: Glycerol-3-phosphate acyltransferase (C14:1) | Glycerol 3-phosphate + Cis-tetradec-7-enoyl-[acyl-carrier protein] (n-C14:1) => 1-tetradec-7-enoyl-sn-glycerol 3-phosphate + Acyl carrier protein | cytosol | 2.3.1.15 | - | -
AGPAT141: 1-tetradec-7-enoyl-sn-glycerol 3-phosphate O-acyltransferase (n-C14:1) | 1-tetradec-7-enoyl-sn-glycerol 3-phosphate + Cis-tetradec-7-enoyl-[acyl-carrier protein] (n-C14:1) => Acyl carrier protein + 1,2-ditetradec-7-enoyl-sn-glycerol 3-phosphate | cytosol | 2.3.1.51 | WP_063206628.1 or WP_063207653.1 | -
DASYN141: CDP-diacylglycerol synthetase (n-C14:1) | CTP + H+ + 1,2-ditetradec-7-enoyl-sn-glycerol 3-phosphate => CDP-1,2-ditetradec-7-enoylglycerol + Diphosphate | cytosol | 2.7.7.41 | WP_063204804.1 or WP_063205567.1 | -
PGSA141: Phosphatidylglycerol synthase (n-C14:1) | CDP-1,2-ditetradec-7-enoylglycerol + Glycerol 3-phosphate => CMP + H+ + Phosphatidylglycerophosphate (ditetradec-7-enoyl, n-C14:1) | cytosol | - | WP_063207552.1 | -
PGPP141: Phosphatidylglycerol phosphate phosphatase (n-C14:1) | H2O + Phosphatidylglycerophosphate (ditetradec-7-enoyl, n-C14:1) => Phosphatidylglycerol (ditetradec-7-enoyl, n-C14:1) + Phosphate | cytosol | - | WP_063206644.1 | -
PSSA141: Phosphatidylserine syntase (n-C14:1) | CDP-1,2-ditetradec-7-enoylglycerol + L-Serine => CMP + H+ + Phosphatidylserine (ditetradec-7-enoyl, n-C14:1) | cytosol | - | WP_063206234.1 | -
PSD141: Phosphatidylserine decarboxylase (n-C14:1) | H+ + Phosphatidylserine (ditetradec-7-enoyl, n-C14:1) => CO2 + Phosphatidylethanolamine (ditetradec-7-enoyl, n-C14:1) | cytosol | - | WP_081112219.1 | -
G3PAT160: Glycerol-3-phosphate acyltransferase (C16:0) | Glycerol 3-phosphate + Palmitoyl-ACP (n-C16:0ACP) => 1-hexadecanoyl-sn-glycerol 3-phosphate + Acyl carrier protein | cytosol | 2.3.1.15 | - | -
AGPAT160: 1-hexadecanoyl-sn-glycerol 3-phosphate O-acyltransferase (n-C16:0) | 1-hexadecanoyl-sn-glycerol 3-phosphate + Palmitoyl-ACP (n-C16:0ACP) => Acyl carrier protein + 1,2-dihexadecanoyl-sn-glycerol 3-phosphate | cytosol | 2.3.1.51 | WP_063204612.1 or WP_063204714.1 or WP_063206628.1 or WP_063207653.1 | -
DASYN160: CDP-diacylglycerol synthetase (n-C16:0) | CTP + H+ + 1,2-dihexadecanoyl-sn-glycerol 3-phosphate => CDP-1,2-dihexadecanoylglycerol + Diphosphate | cytosol | 2.7.7.41 | WP_063204804.1 or WP_063205567.1 | -
PGSA160: Phosphatidylglycerol synthase (n-C16:0) | CDP-1,2-dihexadecanoylglycerol + Glycerol 3-phosphate => CMP + H+ + Phosphatidylglycerophosphate (dihexadecanoyl, n-C16:0) | cytosol | 2.7.8.5 | WP_063207552.1 | -
PGPP160: Phosphatidylglycerol phosphate phosphatase (n-C16:0) | H2O + Phosphatidylglycerophosphate (dihexadecanoyl, n-C16:0) => Phosphatidylglycerol (dihexadecanoyl, n-C16:0) + Phosphate | cytosol | 3.1.3.27 | WP_063206644.1 | -
PSSA160: Phosphatidylserine syntase (n-C16:0) | CDP-1,2-dihexadecanoylglycerol + L-Serine => CMP + H+ + Phosphatidylserine (dihexadecanoyl, n-C16:0) | cytosol | 2.7.8.8 | WP_063206234.1 | -
PSD160: Phosphatidylserine decarboxylase (n-C16:0) | H+ + Phosphatidylserine (dihexadecanoyl, n-C16:0) => CO2 + Phosphatidylethanolamine (dihexadecanoyl, n-C16:0) | cytosol | 4.1.1.65 | WP_081112219.1 | -
G3PAT161: Glycerol-3-phosphate acyltransferase (C16:1) | Glycerol 3-phosphate + Cis-hexadec-9-enoyl-[acyl-carrier protein] (n-C16:1) => 1-hexadec-9-enoyl-sn-glycerol 3-phosphate + Acyl carrier protein | cytosol | 2.3.1.15 | - | -
AGPAT161: 1-hexadec-7-enoyl-sn-glycerol 3-phosphate O-acyltransferase (n-C16:1) | 1-hexadec-9-enoyl-sn-glycerol 3-phosphate + Cis-hexadec-9-enoyl-[acyl-carrier protein] (n-C16:1) => Acyl carrier protein + 1,2-dihexadec-9-enoyl-sn-glycerol 3-phosphate | cytosol | 2.3.1.51 | WP_063204612.1 or WP_063206628.1 or WP_063207653.1 | -
DASYN161: CDP-diacylglycerol synthetase (n-C16:1) | CTP + H+ + 1,2-dihexadec-9-enoyl-sn-glycerol 3-phosphate => CDP-1,2-dihexadec-9-enoylglycerol + Diphosphate | cytosol | 2.7.7.41 | WP_063204804.1 or WP_063205567.1 | -
PGSA161: Phosphatidylglycerol synthase (n-C16:1) | CDP-1,2-dihexadec-9-enoylglycerol + Glycerol 3-phosphate => CMP + H+ + Phosphatidylglycerophosphate (dihexadec-9-enoyl, n-C16:1) | cytosol | 2.7.8.5 | WP_063207552.1 | -
PGPP161: Phosphatidylglycerol phosphate phosphatase (n-C16:1) | H2O + Phosphatidylglycerophosphate (dihexadec-9-enoyl, n-C16:1) => Phosphatidylglycerol (dihexadec-9-enoyl, n-C16:1) + Phosphate | cytosol | 3.1.3.27 | WP_063206644.1 | -
PSSA161: Phosphatidylserine syntase (n-C16:1) | CDP-1,2-dihexadec-9-enoylglycerol + L-Serine => CMP + H+ + Phosphatidylserine (dihexadec-9-enoyl, n-C16:1) | cytosol | 2.7.8.8 | WP_063206234.1 | -
PSD161: Phosphatidylserine decarboxylase (n-C16:1) | H+ + Phosphatidylserine (dihexadec-9-enoyl, n-C16:1) => CO2 + Phosphatidylethanolamine (dihexadec-9enoyl, n-C16:1) | cytosol | 4.1.1.65 | WP_081112219.1 | -
G3PAT180: Glycerol-3-phosphate acyltransferase (C18:0) | Glycerol 3-phosphate + Octadecanoyl-ACP (n-C18:0ACP) => 1-octadecanoyl-sn-glycerol 3-phosphate + Acyl carrier protein | cytosol | 2.3.1.15 | - | -
AGPAT180: 1-octadecanoyl-sn-glycerol 3-phosphate O-acyltransferase (n-C18:0) | 1-octadecanoyl-sn-glycerol 3-phosphate + Octadecanoyl-ACP (n-C18:0ACP) => Acyl carrier protein + 1,2-dioctadecanoyl-sn-glycerol 3-phosphate | cytosol | 2.3.1.51 | WP_063204612.1 or WP_063206628.1 or WP_063207653.1 | -
DASYN180: CDP-diacylglycerol synthetase (n-C18:0) | CTP + H+ + 1,2-dioctadecanoyl-sn-glycerol 3-phosphate => CDP-1,2-dioctadecanoylglycerol + Diphosphate | cytosol | 2.7.7.41 | WP_063204804.1 or WP_063205567.1 | -
PGSA180: Phosphatidylglycerol synthase (n-C18:0) | CDP-1,2-dioctadecanoylglycerol + Glycerol 3-phosphate => CMP + H+ + Phosphatidylglycerophosphate (dioctadecanoyl, n-C18:0) | cytosol | 2.7.8.5 | WP_063207552.1 | -
PGPP180: Phosphatidylglycerol phosphate phosphatase (n-C18:0) | H2O + Phosphatidylglycerophosphate (dioctadecanoyl, n-C18:0) => Phosphatidylglycerol (dioctadecanoyl, n-C18:0) + Phosphate | cytosol | 3.1.3.27 | WP_063206644.1 | -
PSSA180: Phosphatidylserine syntase (n-C18:0) | CDP-1,2-dioctadecanoylglycerol + L-Serine => CMP + H+ + Phosphatidylserine (dioctadecanoyl, n-C18:0) | cytosol | 2.7.8.8 | WP_063206234.1 | -
PSD180: Phosphatidylserine decarboxylase (n-C18:0) | H+ + Phosphatidylserine (dioctadecanoyl, n-C18:0) => CO2 + Phosphatidylethanolamine (dioctadecanoyl, n-C18:0) | cytosol | 4.1.1.65 | WP_081112219.1 | -
G3PAT181: Glycerol-3-phosphate acyltransferase (C18:1) | Glycerol 3-phosphate + Cis-octadec-11-enoyl-[acyl-carrier protein] (n-C18:1) => 1-octadec-11-enoyl-sn-glycerol 3-phosphate + Acyl carrier protein | cytosol | 2.3.1.15 | - | -
AGPAT181: 1-octadec-7-enoyl-sn-glycerol 3-phosphate O-acyltransferase (n-C18:1) | 1-octadec-11-enoyl-sn-glycerol 3-phosphate + Cis-octadec-11-enoyl-[acyl-carrier protein] (n-C18:1) => Acyl carrier protein + 1,2-dioctadec-11-enoyl-sn-glycerol 3-phosphate | cytosol | 2.3.1.51 | WP_063204612.1 or WP_063206628.1 or WP_063207653.1 | -
DASYN181: CDP-diacylglycerol synthetase (n-C18:1) | CTP + H+ + 1,2-dioctadec-11-enoyl-sn-glycerol 3-phosphate => CDP-1,2-dioctadec-11-enoylglycerol + Diphosphate | cytosol | 2.7.7.41 | WP_063204804.1 or WP_063205567.1 | -
PGSA181: Phosphatidylglycerol synthase (n-C18:1) | CDP-1,2-dioctadec-11-enoylglycerol + Glycerol 3-phosphate => CMP + H+ + Phosphatidylglycerophosphate (dioctadec-11-enoyl, n-C18:1) | cytosol | 2.7.8.5 | WP_063207552.1 | -
PGPP181: Phosphatidylglycerol phosphate phosphatase (n-C18:1) | H2O + Phosphatidylglycerophosphate (dioctadec-11-enoyl, n-C18:1) => Phosphatidylglycerol (dioctadec-11-enoyl, n-C18:1) + Phosphate | cytosol | 3.1.3.27 | WP_063206644.1 | -
PSSA181: Phosphatidylserine syntase (n-C18:1) | CDP-1,2-dioctadec-11-enoylglycerol + L-Serine => CMP + H+ + Phosphatidylserine (dioctadec-11-enoyl, n-C18:1) | cytosol | 2.7.8.8 | WP_063206234.1 | -
PSD181: Phosphatidylserine decarboxylase (n-C18:1) | H+ + Phosphatidylserine (dioctadec-11-enoyl, n-C18:1) => CO2 + Phosphatidylethanolamine (dioctadec-11-enoyl, n-C18:1) | cytosol | 4.1.1.65 | WP_081112219.1 | -
G3PD1: Glycerol-3-phosphate dehydrogenase (NAD) | Glycerol 3-phosphate + NAD+ <=> Dihydroxyacetone phosphate + H+ + NADH | cytosol | 1.1.1.94 | WP_063206027.1 or WP_063207862.1 | -
G3PD4: Glycerol 3 phosphate dehydrogenase  menaquinone 7 | Glycerol 3-phosphate + Menaquinone 7 => Dihydroxyacetone phosphate + Menaquinol 7 | cytosol | - | WP_063206027.1 | -
PGPP120pp: Phosphatidylglycerol phosphate phosphatase (periplasm, n-C14:0) | H2O + Phosphatidylglycerophosphate (didodecanoyl, n-C12:0) => Phosphatidylglycerol (didodecanoyl, n-C12:0) + Phosphate | periplasm | 3.1.3.27 | WP_063206644.1 | -
CLPNS120pp: Cardiolipin synthase (periplasmic, n-C12:0) | 2 Phosphatidylglycerol (didodecanoyl, n-C12:0) <=> Cardiolipin (tetradodecanoyl, n-C12:0) + Glycerol | periplasm | - | WP_081112102.1 or WP_081112198.1 or WP_081112238.1 | -
CLPNH120pp: Cardiolipin hydrolase (periplasm, n-C12:0) | Cardiolipin (tetradodecanoyl, n-C12:0) + H2O => H+ + 1,2-didodecanoyl-sn-glycerol 3-phosphate + Phosphatidylglycerol (didodecanoyl, n-C12:0) | periplasm | - | - | -
PLIPA2A120pp: Phospholipase A2 (phosphatidate, n-C12:0) (periplasm) | H2O + 1,2-didodecanoyl-sn-glycerol 3-phosphate => 1-dodecanoyl-sn-glycerol 3-phosphate + Dodecanoate (n-C12:0) + H+ | periplasm | 3.1.1.4 | - | -
LPLIPAL1A120pp: Lysophospholipase L1 (2-acylglycerophosphotidate, n-C12:0) (periplasm) | 1-dodecanoyl-sn-glycerol 3-phosphate + H2O => Dodecanoate (n-C12:0) + Glycerol 3-phosphate + H+ | periplasm | 3.1.1.5 | WP_063206145.1 | -
CLPNS140pp: Cardiolipin synthase (periplasmic, n-C14:0) | 2 Phosphatidylglycerol (ditetradecanoyl, n-C14:0) <=> Cardiolipin (tetratetradecanoyl, n-C14:0) + Glycerol | periplasm | - | WP_081112102.1 or WP_081112198.1 or WP_081112238.1 | -
CLPNH140pp: Cardiolipin hydrolase (periplasm, n-C14:0) | Cardiolipin (tetratetradecanoyl, n-C14:0) + H2O => H+ + 1,2-ditetradecanoyl-sn-glycerol 3-phosphate + Phosphatidylglycerol (ditetradecanoyl, n-C14:0) | periplasm | - | - | -
PLIPA2A140pp: Phospholipase A2 (phosphatidate, n-C14:0) (periplasm) | H2O + 1,2-ditetradecanoyl-sn-glycerol 3-phosphate => 1-tetradecanoyl-sn-glycerol 3-phosphate + H+ + Tetradecanoate (n-C14:0) | periplasm | 3.1.1.4 | - | -
LPLIPAL1A140pp: Lysophospholipase L1 (2-acylglycerophosphotidate, n-C14:0) (periplasm) | 1-tetradecanoyl-sn-glycerol 3-phosphate + H2O => Glycerol 3-phosphate + H+ + Tetradecanoate (n-C14:0) | periplasm | 3.1.1.5 | WP_063206145.1 | -
CLPNS141pp: Cardiolipin synthase (periplasmic, n-C14:1) | 2 Phosphatidylglycerol (ditetradec-7-enoyl, n-C14:1) <=> Cardiolipin (tetratetradec-7-enoyl, n-C14:1) + Glycerol | periplasm | - | WP_081112102.1 or WP_081112198.1 or WP_081112238.1 | -
CLPNH141pp: Cardiolipin hydrolase (periplasm, n-C14:1) | Cardiolipin (tetratetradec-7-enoyl, n-C14:1) + H2O => H+ + 1,2-ditetradec-7-enoyl-sn-glycerol 3-phosphate + Phosphatidylglycerol (ditetradec-7-enoyl, n-C14:1) | periplasm | - | - | -
PLIPA2A141pp: Phospholipase A2 (phosphatidate, n-C14:1) (periplasm) | H2O + 1,2-ditetradec-7-enoyl-sn-glycerol 3-phosphate => 1-tetradec-7-enoyl-sn-glycerol 3-phosphate + H+ + Tetradecenoate (n-C14:1) | periplasm | 3.1.1.4 | - | -
LPLIPAL1A141pp: Lysophospholipase L1 (2-acylglycerophosphotidate, n-C14:1) (periplasm) | 1-tetradec-7-enoyl-sn-glycerol 3-phosphate + H2O => Glycerol 3-phosphate + H+ + Tetradecenoate (n-C14:1) | periplasm | 3.1.1.5 | WP_063206145.1 | -
CLPNS160pp: Cardiolipin synthase (periplasmic, n-C16:0) | 2 Phosphatidylglycerol (dihexadecanoyl, n-C16:0) <=> Cardiolipin (tetrahexadecanoyl, n-C16:0) + Glycerol | periplasm | - | WP_081112102.1 or WP_081112198.1 or WP_081112238.1 | -
CLPNH160pp: Cardiolipin hydrolase (periplasm, n-C16:0) | Cardiolipin (tetrahexadecanoyl, n-C16:0) + H2O => H+ + 1,2-dihexadecanoyl-sn-glycerol 3-phosphate + Phosphatidylglycerol (dihexadecanoyl, n-C16:0) | periplasm | - | - | -
PLIPA2A160pp: Phospholipase A2 (phosphatidate, n-C16:0) (periplasm) | H2O + 1,2-dihexadecanoyl-sn-glycerol 3-phosphate => 1-hexadecanoyl-sn-glycerol 3-phosphate + H+ + Hexadecanoate (n-C16:0) | periplasm | 3.1.1.4 | - | -
LPLIPAL1A160pp: Lysophospholipase L1 (2-acylglycerophosphotidate, n-C16:0) (periplasm) | 1-hexadecanoyl-sn-glycerol 3-phosphate + H2O => Glycerol 3-phosphate + H+ + Hexadecanoate (n-C16:0) | periplasm | 3.1.1.5 | WP_063206145.1 | -
CLPNS161pp: Cardiolipin synthase (periplasmic, n-C16:1) | 2 Phosphatidylglycerol (dihexadec-9-enoyl, n-C16:1) <=> Cardiolipin (tetrahexadec-9-enoyl, n-C16:1) + Glycerol | periplasm | - | WP_081112102.1 or WP_081112198.1 or WP_081112238.1 | -
CLPNH161pp: Cardiolipin hydrolase (periplasm, n-C16:1) | Cardiolipin (tetrahexadec-9-enoyl, n-C16:1) + H2O => H+ + 1,2-dihexadec-9-enoyl-sn-glycerol 3-phosphate + Phosphatidylglycerol (dihexadec-9-enoyl, n-C16:1) | periplasm | - | - | -
PLIPA2A161pp: Phospholipase A2 (phosphatidate, n-C16:1) (periplasm) | H2O + 1,2-dihexadec-9-enoyl-sn-glycerol 3-phosphate => 1-hexadec-9-enoyl-sn-glycerol 3-phosphate + H+ + Hexadecenoate (n-C16:1) | periplasm | - | - | -
LPLIPAL1A161pp: Lysophospholipase L1 (2-acylglycerophosphotidate, n-C16:1) (periplasm) | 1-hexadec-9-enoyl-sn-glycerol 3-phosphate + H2O => Glycerol 3-phosphate + H+ + Hexadecenoate (n-C16:1) | periplasm | - | WP_063206145.1 | -
CLPNS180pp: Cardiolipin synthase (periplasmic, n-C18:0) | 2 Phosphatidylglycerol (dioctadecanoyl, n-C18:0) <=> Cardiolipin (tetraoctadecanoyl, n-C18:0) + Glycerol | periplasm | - | WP_081112102.1 or WP_081112198.1 or WP_081112238.1 | -
CLPNH180pp: Cardiolipin hydrolase (periplasm, n-C18:0) | Cardiolipin (tetraoctadecanoyl, n-C18:0) + H2O => H+ + 1,2-dioctadecanoyl-sn-glycerol 3-phosphate + Phosphatidylglycerol (dioctadecanoyl, n-C18:0) | periplasm | - | - | -
PLIPA2A180pp: Phospholipase A2 (phosphatidate, n-C18:0) (periplasm) | H2O + 1,2-dioctadecanoyl-sn-glycerol 3-phosphate => 1-octadecanoyl-sn-glycerol 3-phosphate + H+ + Octadecanoate (n-C18:0) | periplasm | 3.1.1.4 | - | -
LPLIPAL1A180pp: Lysophospholipase L1 (2-acylglycerophosphotidate, n-C18:0) (periplasm) | 1-octadecanoyl-sn-glycerol 3-phosphate + H2O => Glycerol 3-phosphate + H+ + Octadecanoate (n-C18:0) | periplasm | 3.1.1.5 | WP_063206145.1 | -
CLPNS181pp: Cardiolipin synthase (periplasmic, n-C18:1) | 2 Phosphatidylglycerol (dioctadec-11-enoyl, n-C18:1) <=> Cardiolipin (tetraoctadec-11-enoyl, n-C18:1) + Glycerol | periplasm | - | WP_081112102.1 or WP_081112198.1 or WP_081112238.1 | -
CLPNH181pp: Cardiolipin hydrolase (periplasm, n-C18:1) | Cardiolipin (tetraoctadec-11-enoyl, n-C18:1) + H2O => H+ + 1,2-dioctadec-11-enoyl-sn-glycerol 3-phosphate + Phosphatidylglycerol (dioctadec-11-enoyl, n-C18:1) | periplasm | - | - | -
PLIPA2A181pp: Phospholipase A2 (phosphatidate, n-C18:1) (periplasm) | H2O + 1,2-dioctadec-11-enoyl-sn-glycerol 3-phosphate => 1-octadec-11-enoyl-sn-glycerol 3-phosphate + H+ + Octadecenoate (n-C18:1) | periplasm | - | - | -
LPLIPAL1A181pp: Lysophospholipase L1 (2-acylglycerophosphotidate, n-C18:1) (periplasm) | 1-octadec-11-enoyl-sn-glycerol 3-phosphate + H2O => Glycerol 3-phosphate + H+ + Octadecenoate (n-C18:1) | periplasm | - | WP_063206145.1 | -
PGPP140pp: Phosphatidylglycerol phosphate phosphatase (periplasm, n-C14:0) | H2O + Phosphatidylglycerophosphate (ditetradecanoyl, n-C14:0) => Phosphatidylglycerol (ditetradecanoyl, n-C14:0) + Phosphate | periplasm | - | WP_063206644.1 | -
PGPP141pp: Phosphatidylglycerol phosphate phosphatase (periplasm, n-C14:1) | H2O + Phosphatidylglycerophosphate (ditetradec-7-enoyl, n-C14:1) => Phosphatidylglycerol (ditetradec-7-enoyl, n-C14:1) + Phosphate | periplasm | - | WP_063206644.1 | -
PGPP160pp: Phosphatidylglycerol phosphate phosphatase (periplasm, n-C16:0) | H2O + Phosphatidylglycerophosphate (dihexadecanoyl, n-C16:0) => Phosphatidylglycerol (dihexadecanoyl, n-C16:0) + Phosphate | periplasm | 3.1.3.27 | WP_063206644.1 | -
PGPP161pp: Phosphatidylglycerol phosphate phosphatase (periplasm, n-C16:1) | H2O + Phosphatidylglycerophosphate (dihexadec-9-enoyl, n-C16:1) => Phosphatidylglycerol (dihexadec-9-enoyl, n-C16:1) + Phosphate | periplasm | 3.1.3.27 | WP_063206644.1 | -
PGPP180pp: Phosphatidylglycerol phosphate phosphatase (periplasm, n-C18:0) | H2O + Phosphatidylglycerophosphate (dioctadecanoyl, n-C18:0) => Phosphatidylglycerol (dioctadecanoyl, n-C18:0) + Phosphate | periplasm | 3.1.3.27 | WP_063206644.1 | -
PGPP181pp: Phosphatidylglycerol phosphate phosphatase (periplasm, n-C18:1) | H2O + Phosphatidylglycerophosphate (dioctadec-11-enoyl, n-C18:1) => Phosphatidylglycerol (dioctadec-11-enoyl, n-C18:1) + Phosphate | periplasm | 3.1.3.27 | WP_063206644.1 | -
PLIPA2E120pp: Phospholipase A2 (phosphatidylethanolamine, n-C12:0) (periplasm) | H2O + Phosphatidylethanolamine (didodecanoyl, n-C12:0) => 1-Acyl-sn-glycero-3-phosphoethanolamine (n-C12:0) + Dodecanoate (n-C12:0) + H+ | periplasm | - | - | -
LPLIPAL1E120pp: Lysophospholipase L1 (2-acylglycerophosphoethanolamine, n-C12:0) (periplasm) | 1-Acyl-sn-glycero-3-phosphoethanolamine (n-C12:0) + H2O => Dodecanoate (n-C12:0) + Sn-Glycero-3-phosphoethanolamine + H+ | periplasm | - | WP_063206145.1 | -
PLIPA2E140pp: Phospholipase A2 (phosphatidylethanolamine, n-C14:0) (periplasm) | H2O + Phosphatidylethanolamine (ditetradecanoyl, n-C14:0) => 1-Acyl-sn-glycero-3-phosphoethanolamine (n-C14:0) + H+ + Tetradecanoate (n-C14:0) | periplasm | - | - | -
LPLIPAL1E140pp: Lysophospholipase L1 (2-acylglycerophosphoethanolamine, n-C14:0) (periplasm) | 1-Acyl-sn-glycero-3-phosphoethanolamine (n-C14:0) + H2O => Sn-Glycero-3-phosphoethanolamine + H+ + Tetradecanoate (n-C14:0) | periplasm | - | WP_063206145.1 | -
PLIPA2E141pp: Phospholipase A2 (phosphatidylethanolamine, n-C14:1) (periplasm) | H2O + Phosphatidylethanolamine (ditetradec-7-enoyl, n-C14:1) => 1-Acyl-sn-glycero-3-phosphoethanolamine (n-C14:1) + H+ + Tetradecenoate (n-C14:1) | periplasm | - | - | -
LPLIPAL1E141pp: Lysophospholipase L1 (2-acylglycerophosphoethanolamine, n-C14:1) (periplasm) | 1-Acyl-sn-glycero-3-phosphoethanolamine (n-C14:1) + H2O => Sn-Glycero-3-phosphoethanolamine + H+ + Tetradecenoate (n-C14:1) | periplasm | - | WP_063206145.1 | -
PLIPA2E160pp: Phospholipase A2 (phosphatidylethanolamine, n-C16:0) (periplasm) | H2O + Phosphatidylethanolamine (dihexadecanoyl, n-C16:0) => 1-Acyl-sn-glycero-3-phosphoethanolamine (n-C16:0) + H+ + Hexadecanoate (n-C16:0) | periplasm | - | - | -
LPLIPAL1E160pp: Lysophospholipase L1 (2-acylglycerophosphoethanolamine, n-C16:0) (periplasm) | 1-Acyl-sn-glycero-3-phosphoethanolamine (n-C16:0) + H2O => Sn-Glycero-3-phosphoethanolamine + H+ + Hexadecanoate (n-C16:0) | periplasm | - | WP_063206145.1 | -
PLIPA2E161pp: Phospholipase A2 (phosphatidylethanolamine, n-C16:1) (periplasm) | H2O + Phosphatidylethanolamine (dihexadec-9enoyl, n-C16:1) => 1-Acyl-sn-glycero-3-phosphoethanolamine (n-C16:1) + H+ + Hexadecenoate (n-C16:1) | periplasm | - | - | -
LPLIPAL1E161pp: Lysophospholipase L1 (2-acylglycerophosphoethanolamine, n-C16:1) (periplasm) | 1-Acyl-sn-glycero-3-phosphoethanolamine (n-C16:1) + H2O => Sn-Glycero-3-phosphoethanolamine + H+ + Hexadecenoate (n-C16:1) | periplasm | - | WP_063206145.1 | -
PLIPA2E180pp: Phospholipase A2 (phosphatidylethanolamine, n-C18:0) (periplasm) | H2O + Phosphatidylethanolamine (dioctadecanoyl, n-C18:0) => 1-Acyl-sn-glycero-3-phosphoethanolamine (n-C18:0) + H+ + Octadecanoate (n-C18:0) | periplasm | - | - | -
LPLIPAL1E180pp: Lysophospholipase L1 (2-acylglycerophosphoethanolamine, n-C18:0) (periplasm) | 1-Acyl-sn-glycero-3-phosphoethanolamine (n-C18:0) + H2O => Sn-Glycero-3-phosphoethanolamine + H+ + Octadecanoate (n-C18:0) | periplasm | - | WP_063206145.1 | -
PLIPA2E181pp: Phospholipase A2 (phosphatidylethanolamine, n-C18:1) (periplasm) | H2O + Phosphatidylethanolamine (dioctadec-11-enoyl, n-C18:1) => 1-Acyl-sn-glycero-3-phosphoethanolamine (n-C18:1) + H+ + Octadecenoate (n-C18:1) | periplasm | - | - | -
LPLIPAL1E181pp: Lysophospholipase L1 (2-acylglycerophosphoethanolamine, n-C18:1) (periplasm) | 1-Acyl-sn-glycero-3-phosphoethanolamine (n-C18:1) + H2O => Sn-Glycero-3-phosphoethanolamine + H+ + Octadecenoate (n-C18:1) | periplasm | - | WP_063206145.1 | -
SO3R: Sulfite reductase | 5 H+ + 3 NADH + Sulfite => 3 H2O + Hydrogen sulfide + 3 NAD+ | cytosol | - | - | -